4-sulfocatechol degradation in Isoalcanivorax pacificus
Subsystem of Alcanivorax-pacificus (paromita98/RECONSTRUCTION-OF-GENOME-SCALE-METABOLIC-MODEL), a genome-scale metabolic model of Isoalcanivorax pacificus. It holds 3 reactions.

1. 3-oxoadipate:NAD+ oxidoreductase, EC 1.3.1.32
   H+ + NADH + Maleylacetate => NAD + 3-Oxoadipate  (cytosol)

2. 3-oxoadipate:NADP+ oxidoreductase, EC 1.3.1.32
   H+ + NADPH + Maleylacetate => NADP + 3-Oxoadipate  (cytosol)

3. maleylacetate reductase, EC 1.3.1.32
   H+ + NADH + 5-Methylmaleylacetate => NAD + 2-Methyl-3-oxoadipate  (cytosol)